# Aminobenzoate degradation - Cedecea neteri ND14a
KEGG pathway cen00627
Organism: Cedecea neteri ND14a (Prokaryotes > Bacteria > Enterobacteria > Cedecea)
Genes are placed on KEGG's reference pathway by orthology. The organism may not use every step.
Class: Metabolism > Xenobiotics biodegradation and metabolism

[Reactions]
* Benzoyl phosphate => Benzoate. Benzoyl phosphate + H2O <=> Benzoate + Orthophosphate (R01421, EC 3.6.1.7). Catalysed by acylphosphatase: LH86_12430.
* Phenol => 4-Hydroxybenzoate. 4-Hydroxybenzoate <=> Phenol + CO2 (R01238, EC 4.1.1.61). Catalysed by flavin prenyltransferase: LH86_20355.
* Crotonoyl-CoA => (S)-3-Hydroxybutanoyl-CoA. (S)-3-Hydroxybutanoyl-CoA <=> Crotonoyl-CoA + H2O (R03026, EC 4.2.1.17). Catalysed by enoyl-CoA hydratase: LH86_15470.
